SsalmonicidaATCC50377 (maureencarey/paradigm): genome-scale metabolic model of an organism or community that the file does not name
File gf_SsalmonicidaATCC50377.xml in the GitHub repository maureencarey/paradigm.

The model has 1072 reactions, 976 metabolites and 296 genes. Metabolites by compartment: cytosol 807, extracellular space 168, extracellular 1.
The model file names no subsystems; reactions are grouped by the subsystem or pathway that their identifiers have in BiGG, VMH, KEGG or MetaCyc, so a group may be only a fragment of its pathway.

Subsystems (reactions, genes):
- Exchange and demand reactions: 169, 0
- Transport: 142, 34
- Reactions with no subsystem: 65, 28
- Nucleotide Salvage Pathway: 64, 31
- Glycerophospholipid metabolism: 62, 8
- Transport, extracellular: 62, 8
- Cell Envelope Biosynthesis: 48, 8
- Alternate Carbon Metabolism: 40, 42
- Cofactor and Prosthetic Group Biosynthesis: 36, 30
- Glycolysis / Gluconeogenesis: 24, 27
- Carbohydrates and related molecules: 21, 4
- tRNA charging: 20, 21
- Tyrosine, Tryptophan, and Phenylalanine Metabolism: 19, 6
- Arginine and proline metabolism: 18, 12
- Pyrimidine metabolism: 14, 2
- Cysteine Metabolism: 13, 15
- Glycerolipid metabolism: 10, 5
- Tryptophan metabolism: 10, 4
- Pyruvate metabolism: 9, 11
- Valine, leucine, and isoleucine metabolism: 9, 5
- Fatty acid activation: 8, 3
- Energy Metabolism: 8, 5
- Methionine Metabolism: 7, 10
- Phospholipid Biosynthesis: 7, 6
- Fatty Acid Metabolism: 7, 3
- Pentose phosphate pathway: 6, 5
- Purine metabolism: 6, 5
- Complex Alcohol Metabolism: 6, 2
- Alanine and Aspartate Metabolism: 5, 7
- Glutamate metabolism: 5, 3
- Glycine and Serine Metabolism: 5, 9
- Anaplerotic Reactions: 5, 2
- Oxidative Phosphorylation: 5, 9
- Purine and Pyrimidine Biosynthesis: 5, 8
- Nucleotides: 5, 5
- Threonine and Lysine Metabolism: 4, 1
- Nitrogen metabolism: 4, 7
- NAD Metabolism: 4, 3
- Starch and sucrose metabolism: 4, 2
- Methylglyoxal Metabolism: 3, 5
- Folate Metabolism: 3, 3
- Lysine metabolism: 3, 1
- Nucleotide Metabolism: 3, 4
- Butanoate metabolism: 3, 3
- Pantothenate and CoA biosynthesis: 3, 2
- Membrane Lipid Metabolism: 3, 1
- Amino Acid Metabolism: 3, 0
- Biomass and maintenance functions: 2, 6
- Selenoamino acid metabolism: 2, 3
- Arabinose Metabolism: 2, 1
- Fructose and mannose metabolism: 2, 2
- Glycerolipid Synthesis: 2, 2
- Nitrite metabolism: 2, 2
- Fatty acid biosynthesis: 2, 1
- Glyoxylate and dicarboxylate metabolism: 2, 2
- Nucleotides and nucleic acids: 2, 2
- Amino acids and related molecules: 2, 1
- Aminosugars metabolism: 2, 3
- Murein Recycling: 2, 4
- Biosynthesis of unsaturated fatty acids: 2, 2
- N-Glycan biosynthesis: 2, 3
- Citric Acid Cycle: 2, 1
- Histidine metabolism: 2, 2
- Redox Metabolism: 2, 1
- Vitamins & Cofactor Biosynthesis: 2, 0
- ATP-driven transport: 2, 0
- Nicotinate and nicotinamide metabolism: 1, 1
- Aminosugar metabolism: 1, 2
- Aromatic Compounds Degradation, B Ketoadipate pathway: 1, 1
- Vitamins and Cofactor Biosynthesis: 1, 3
- 1 2 Propanediol Catabolism: 1, 1
- Nucleotide sugar metabolism: 1, 1
- Galactose metabolism: 1, 1
- Cofactor recycling: 1, 1
- Cofactor and Prosthetic Group Metabolism: 1, 1
- Pentose and glucuronate interconversions: 1, 1
- Riboflavin metabolism: 1, 1
- Xylose Metabolism: 1, 1
- ORN transport: 1, 1
- CoA Biosynthesis: 1, 1
- Carbohydrate Metabolism: 1, 1
- Cysteine and methionine metabolism: 1, 2
- Ascorbate and aldarate metabolism: 1, 1
- Lipids: 1, 1
- Glyoxylate Metabolism: 1, 1
- TCA cycle: 1, 1
- Sphingolipid metabolism: 1, 2
- beta-Alanine metabolism: 1, 1
- Glycogen and sucrose metabolism: 1, 1
- Amino sugar and nucleotide sugar metabolism: 1, 1
- Methane metabolism: 1, 1
- Pyruvate metabolism;Glyoxylate metabolism: 1, 1
- Coenzymes and prosthetic groups: 1, 1
- Lipopolysaccharide Biosynthesis / Recycling: 1, 1
- Other Amino Acid Metabolism: 1, 2
- Biotin metabolism: 1, 1
- Fatty Acid Degradation: 1, 1
- Translation: 1, 1
- Thiamin Biosynthesis: 1, 1
- Arginine and proline metabolism;Urea cycle and metabolism of amino groups: 1, 1
- Cofactor biosynthesis: Riboflavin biosynthesis: 1, 1
- Alternate Carbon, Butanediol Metabolism: 1, 1
- Fatty acid synthesis: 1, 0
- Phosphoglycerolipid metabolism: 1, 0
- Folate biosynthesis: 1, 0
- Intracellular demand: 1, 0
- Calvin cycle/Pentose phosphate pathway: 1, 0
- Amino acid metabolism: Valine, Leucine and Isoleucine biosynthesis: 1, 0
- Amino acid metabolism: Cysteine and Methionine metabolism: 1, 0
- Phosphate and sulfur: 1, 0
- Glutathione metabolism: 1, 0
- Photorespiration/Glyoxylate Degredation: 1, 0
- Phenylalanine, tyrosine and tryptophan biosynthesis: 1, 0
- Secondary transporters: 1, 0
- Pyruvate Met: 1, 0

Biomass reaction generic_biomass: 0.1364 L-Alanine + 0.1349 L-Arginine + 0.6245 L-Asparagine + 0.2994 L-Aspartate + 60.01 ATP + 0.0674 L-Cysteine + 0.1353 L-Glutamine + 0.3505 L-Glutamate + 0.1827 Glycine + 0.1063 L-Histidine + 0.3566 L-Isoleucine + 0.3405 L-Leucine + 0.5124 L-Lysine + 0.1019 L-Methionine + 0.1823 L-Phenylalanine + 0.1085 L-Proline + 0.3055 L-Serine + 0.2045 L-Threonine + 0.02095 L-Tryptophan + 0.1379 L-Tyrosine + 0.203 L-Valine => 59.81 ADP + biomass + 59.81 H+ + 59.806 Phosphate

Biomass reaction protein aggregate reaction for biomass: 0.1364 L-Alanyl-tRNA(Ala) + 0.1349 L-Arginyl-tRNA(Arg) + 0.6245 L-Asparaginyl-tRNA(Asn) + 0.2994 L-Aspartyl-tRNA(Asp) + 0.0674 L-Cysteinyl-tRNA(Cys) + 0.1 N Formylmethionyl tRNA + 0.1353 L-Glutaminyl-tRNA(Gln) + 0.3505 L-Glutamyl-tRNA(Glu) + 0.1827 Glycyl-tRNA(Gly) + 0.1063 L-Histidyl-tRNA(His) + 0.3566 L-Isoleucyl-tRNA(Ile) + 0.3405 L-Leucyl-tRNA(Leu) + 0.5124 L-Lysine-tRNA (Lys) + 0.1019 L-Methionyl-tRNA (Met) + 0.1823 L-Phenylalanyl-tRNA(Phe) + 0.1085 L-Prolyl-tRNA(Pro) + 0.3055 L-Seryl-tRNA(Ser) + 0.2045 L-Threonyl-tRNA(Thr) + 0.02095 L-Tryptophanyl-tRNA(Trp) + 0.1379 L-Tyrosyl-tRNA(Tyr) + 0.203 L-Valyl-tRNA(Val) => protein